Cardiolipin Biosynthesis CL(i-12:0/i-19:0/a-13:0/a-21:0) (SMP0053346, PW054254)

Organism: Homo sapiens
Category: Disease

Description
Cardiolipin (CL) is an important component of the inner mitochondrial membrane where it constitutes about 20% of the total lipid composition. It is essential for the optimal function of numerous enzymes that are involved in mitochondrial energy metabolism. (Wikipedia) Cardiolipin biosynthesis occurs mainly in the mitochondria, but there also exists an alternative synthesis route for CDP-diacylglycerol that takes place in the endoplasmic reticulum. This second route may supplement this pathway. All membrane-localized enzymes are coloured dark green in the image. First, dihydroxyacetone phosphate (or glycerone phosphate) from glycolysis is used by the cytosolic enzyme glycerol-3-phosphate dehydrogenase [NAD(+)] to synthesize sn-glycerol 3-phosphate. Second, the mitochondrial outer membrane enzyme glycerol-3-phosphate acyltransferase esterifies an acyl-group to the sn-1 position of sn-glycerol 3-phosphate to form 1-acyl-sn-glycerol 3-phosphate (lysophosphatidic acid or LPA). Third, the enzyme 1-acyl-sn-glycerol-3-phosphate acyltransferase converts LPA into phosphatidic acid (PA or 1,2-diacyl-sn-glycerol 3-phosphate) by esterifying an acyl-group to the sn-2 position of the glycerol backbone. PA is then transferred to the inner mitochondrial membrane to continue cardiolipin synthesis. Fourth, magnesium-dependent phosphatidate cytidylyltransferase catalyzes the conversion of PA into CDP-diacylglycerol. Fifth, CDP-diacylglycerol--glycerol-3-phosphate 3-phosphatidyltransferase synthesizes phosphatidylglycerophosphate (PGP). Sixth, phosphatidylglycerophosphatase and protein-tyrosine phosphatase dephosphorylates PGP to form phosphatidylglycerol (PG). Last, cardiolipin synthase catalyzes the synthesis of cardiolipin by transferring a phosphatidyl group from a second CDP-diacylglycerol to PG. It requires a divalent metal cation cofactor. Newly synthesized cardiolipins undergo remodeling, a process carried out by the enzyme tafazzin. A mutated tafazzin gene disrupts this post-synthetic remodeling and causes Barth syndrome (BTHS), an X-linked human disease (PMID: 16973164). BTHS patients seem to lack acyl specificity and consequently, many potential cardiolipin species can exist (PMID: 16226238).

Reactions and transport
1. NADH + Dihydroxyacetone phosphate + Hydrogen Ion => NAD + Glycerol 3-phosphate; enzyme: Glycerol-3-phosphate dehydrogenase [NAD(+)], cytoplasmic (GPD1)
2. Isododecanoyl-CoA + Glycerol 3-phosphate => Coenzyme A + LPA(i-12:0/0:0); enzyme: Glycerol-3-phosphate acyltransferase 1, mitochondrial (GPAM)
3. LPA(i-12:0/0:0) + Isononadecanoyl-CoA => Coenzyme A + PA(i-12:0/i-19:0); enzyme: 1-acyl-sn-glycerol-3-phosphate acyltransferase epsilon (AGPAT5)
4. Cytidine triphosphate + PA(i-12:0/i-19:0) => CDP-DG(i-12:0/i-19:0) + Pyrophosphate; enzyme: Phosphatidate cytidylyltransferase 2 (CDS2); EC 2.7.7.41
5. CDP-DG(i-12:0/i-19:0) + Glycerol 3-phosphate => Cytidine monophosphate + PGP(i-12:0/i-19:0); enzyme: CDP-diacylglycerol--glycerol-3-phosphate 3-phosphatidyltransferase, mitochondrial (PGS1); EC 2.7.8.5
6. Water + PGP(i-12:0/i-19:0) => PG(i-12:0/i-19:0) + Phosphate; enzyme: Phosphatidylglycerophosphatase and protein-tyrosine phosphatase 1 (PTPMT1)
7. CDP-DG(a-13:0/a-21:0) + PG(i-12:0/i-19:0) => Cytidine monophosphate + CL(i-12:0/i-19:0/a-13:0/a-21:0); enzyme: Cardiolipin synthase (CRLS1)

Linked pathways
Glycolysis via Dihydroxyacetone phosphate

Proteins
Phosphatidate cytidylyltransferase 2 (CDS2, O95674); Cardiolipin synthase (CRLS1, Q9UJA2); CDP-diacylglycerol--glycerol-3-phosphate 3-phosphatidyltransferase, mitochondrial (PGS1, Q32NB8); Glycerol-3-phosphate acyltransferase 1, mitochondrial (GPAM, Q9HCL2); Glycerol-3-phosphate dehydrogenase [NAD(+)], cytoplasmic (GPD1, P21695); Phosphatidylglycerophosphatase and protein-tyrosine phosphatase 1 (PTPMT1, Q8WUK0); 1-acyl-sn-glycerol-3-phosphate acyltransferase epsilon (AGPAT5, Q9NUQ2)

Metabolites
CDP-DG(a-13:0/a-21:0); CDP-DG(i-12:0/i-19:0); CL(i-12:0/i-19:0/a-13:0/a-21:0); Coenzyme A; Cytidine monophosphate; Cytidine triphosphate; Dihydroxyacetone phosphate; Glycerol 3-phosphate; Hydrogen Ion; Isododecanoyl-CoA; Isononadecanoyl-CoA; LPA(i-12:0/0:0); NAD; NADH; PA(i-12:0/i-19:0); PG(i-12:0/i-19:0); PGP(i-12:0/i-19:0); Phosphate; Pyrophosphate; Water

References
PMID 16678169, PMID 21173190, PMID 22409430, PMID 18238778, PMID 16460752, PMID 24549054, PMID 7772607, PMID 14702039, PMID 17974005